Streptomyces_coelicolor_A3(2)_SEED_model (yw595/SEED): Histidine Degradation
Organism: Streptomyces coelicolor A3(2)
5 reactions and 5 genes.

reaction | equation | compartment | EC | gene rule | PMID
rxn01642: 4-imidazolone-5-propanoate amidohydrolase | H2O + 4-Imidazolone-5-propanoate -> N-Formimino-L-glutamate | cytosol | 3.5.2.7 | peg.3032 | -
rxn01640: N-Formimino-L-glutamate iminohydrolase | H2O + N-Formimino-L-glutamate <-> NH3 + N-Formyl-L-glutamate | cytosol | 3.5.3.13 | peg.3033 | -
rxn00375: N-Formyl-L-glutamate amidohydrolase | H2O + N-Formyl-L-glutamate <-> L-Glutamate + Formate | cytosol | 3.5.1.68 | peg.3034 | -
rxn02085: 4,5-Dihydro-4-oxo-5-imidazolepropanoate hydro-lyase | 4-Imidazolone-5-propanoate <-> H2O + Urocanate | cytosol | 4.2.1.49 | peg.3035 | -
rxn00867: L-Histidine ammonia-lyase | L-Histidine -> NH3 + Urocanate | cytosol | 4.3.1.3 | peg.4887 | -

Genes: peg.3034, peg.3033, peg.3032, peg.3035, peg.4887